Phenylalanine, tyrosine and tryptophan biosynthesis in Bacillus tusciae (strain DSM 2912 / NBRC 15312 / T2)
Subsystem of Path2Models BMID000000140889, a genome-scale metabolic model of Bacillus tusciae (strain DSM 2912 / NBRC 15312 / T2). It holds 29 reactions and 19 genes.
The model assigns no subsystems; reactions are grouped by the KEGG pathway of their KEGG reaction, so a group may be only a fragment of its pathway. Arrows are two-way because the pipeline did not curate directions.

- H2O + D-glyceraldehyde 3-phosphate + L-tryptophan zwitterion <-> L-serine + (1S,2R)-1-C-(indol-3-yl)glycerol 3-phosphate(2-) in the intracellular. L-serine hydro-lyase [adding 1-C-(indol-3-yl)glycerol 3-phosphate; L-tryptophan and glyceraldehyde-3-phosphate-forming] (EC 4.2.1.20), encoded by Btus_1717 or Btus_1718.
- indole + D-glyceraldehyde 3-phosphate <-> (1S,2R)-1-C-(indol-3-yl)glycerol 3-phosphate(2-) in the intracellular. (1S,2R)-1-C-(indol-3-yl)glycerol 3-phosphate D-glyceraldehyde-3-phosphate-lyase (EC 4.1.2.8, 4.2.1.20), encoded by Btus_1717.
- H(+) + 1-(2-carboxylatophenylamino)-1-deoxy-D-ribulose 5-phosphate(3-) <-> CO(2) + H2O + (1S,2R)-1-C-(indol-3-yl)glycerol 3-phosphate(2-) in the intracellular. 1-(2-Carboxyphenylamino)-1-deoxy-D-ribulose-5-phosphate carboxy-lyase(cyclizing) (EC 4.1.1.48), encoded by Btus_1720.
- H(+) + prephenate <-> CO(2) + H2O + keto-phenylpyruvate in the intracellular. prephenate hydro-lyase (decarboxylating; phenylpyruvate-forming) (EC 1.3.1.12, 4.2.1.51, 4.2.1.91), encoded by Btus_0943.
- H(+) + L-arogenate(1-) <-> CO(2) + H2O + L-phenylalanine in the intracellular. L-arogenate hydro-lyase (decarboxylating; L-phenylalanine-forming) (EC 4.2.1.51, 4.2.1.91), encoded by Btus_0943.
- prephenate + NAD(+) <-> NADH(2-) + CO(2) + 3-(4-hydroxyphenyl)pyruvate in the intracellular. Prephenate:NAD+ oxidoreductase(decarboxylating) (EC 1.3.1.12, 1.3.1.43, 1.3.1.52), encoded by Btus_1716.
- 2-oxoglutarate + L-tyrosine zwitterion <-> 3-(4-hydroxyphenyl)pyruvate + L-glutamate in the intracellular. L-tyrosine:2-oxoglutarate aminotransferase (EC 2.6.1.1, 2.6.1.5, 2.6.1.57, 2.6.1.9), encoded by Btus_3284 or Btus_0593.
- CO(2) + 3-(4-hydroxyphenyl)pyruvate + NADPH <-> NADP(+) + prephenate in the intracellular. Prephenate:NADP+ oxidoreductase(decarboxylating) (EC 1.3.1.13, 1.3.1.43), encoded by Btus_1716.
- H(+) + NADPH + 3-Dehydroshikimate <-> NADP(+) + shikimate in the intracellular. Shikimate:NADP+ 3-oxidoreductase (EC 1.1.1.25, 1.1.1.282), encoded by Btus_1206.
- H(+) + 3-phosphoshikimate + ADP <-> ATP + shikimate in the intracellular. ATP:shikimate 3-phosphotransferase (EC 2.7.1.71), encoded by Btus_0701.
- 3-Dehydroshikimate + pyrroloquinoline quinol(3-) <-> pyrroloquinoline quinone + shikimate in the intracellular. Shikimate:pyrroloquinoline-quinone 3-oxidoreductase (EC 1.1.5.8, 1.1.99.25), encoded by Btus_1206.
- H(+) + NADH(2-) + 3-Dehydroshikimate <-> shikimate + NAD(+) in the intracellular. shikimate:NAD+ 3-oxidoreductase (EC 1.1.1.-, 1.1.1.25, 1.1.1.282), encoded by Btus_1206.
- H2O + NAD(+) + L-phenylalanine <-> H(+) + NADH(2-) + NH4(+) + keto-phenylpyruvate in the intracellular. L-phenylalanine:NAD+ oxidoreductase (deaminating) (EC 1.4.1.20, 1.4.1.9), encoded by Btus_0593 or Btus_3284.
- H(+) + anthranilate + H2O + pyruvate <-> NH4(+) + chorismate(2-) in the intracellular. chorismate pyruvate-lyase (amino-accepting; anthranilate-forming) (EC 4.1.3.27), encoded by Btus_1914.
- chorismate(2-) + phosphate <-> 5-O-(1-carboxylatovinyl)-3-phosphonatoshikimate in the intracellular. 5-O-(1-Carboxyvinyl)-3-phosphoshikimate phosphate-lyase (chorismate-forming) (EC 4.2.3.5), encoded by Btus_1723.
- 3-phosphoshikimate + phosphoenolpyruvate <-> 5-O-(1-carboxylatovinyl)-3-phosphonatoshikimate + phosphate in the intracellular. Phosphoenolpyruvate:3-phosphoshikimate 5-O-(1-carboxyvinyl)-transferase (EC 2.5.1.19), encoded by Btus_1715.
- H(+) + anthranilate + pyruvate + L-glutamate <-> chorismate(2-) + L-glutamine zwitterion in the intracellular. Chorismate pyruvate-lyase (amino-accepting) (EC 4.1.3.27), encoded by Btus_1914.
- chorismate(2-) <-> prephenate in the intracellular. Chorismate pyruvatemutase (EC 5.4.99.5), encoded by Btus_0594 or Btus_0703.
- H2O + dioxygen + L-phenylalanine <-> NH4(+) + keto-phenylpyruvate + hydrogen peroxide in the intracellular. L-Phenylalanine:oxygen oxidoreductase (deaminating) (EC 1.4.3.2), encoded by Btus_0593 or Btus_3284.
- H(+) + H2O + dioxygen + L-tyrosine zwitterion <-> H(+) + NH4(+) + 3-(4-hydroxyphenyl)pyruvate + hydrogen peroxide in the intracellular. L-Tyrosine:oxygen oxidoreductase (deaminating) (EC 1.4.3.2), encoded by Btus_0593 or Btus_3284.
- pyruvate + L-tyrosine zwitterion <-> 3-(4-hydroxyphenyl)pyruvate + L-alanine zwitterion in the intracellular. L-tyrosine:pyruvate aminotransferase (EC 2.6.1.58), encoded by Btus_0593 or Btus_3284.
- pyruvate + L-phenylalanine <-> keto-phenylpyruvate + L-alanine zwitterion in the intracellular. L-phenylalanine:pyruvate aminotransferase (EC 2.6.1.58), encoded by Btus_0593 or Btus_3284.
- 2-oxoglutarate + L-phenylalanine <-> keto-phenylpyruvate + L-glutamate in the intracellular. L-Phenylalanine:2-oxoglutarate aminotransferase (EC 2.6.1.1, 2.6.1.24, 2.6.1.42, 2.6.1.5, 2.6.1.57, 2.6.1.58, 2.6.1.60, 2.6.1.7, 2.6.1.9), encoded by Btus_0593 or Btus_3284.
- H2O + L-tryptophan zwitterion <-> indole + L-serine in the intracellular. L-serine hydro-lyase (adding indole; L-tryptophan-forming) (EC 4.2.1.122, 4.2.1.20), encoded by Btus_1718 or Btus_1717.
- H2O + D-erythrose 4-phosphate(2-) + phosphoenolpyruvate <-> 7-phospho-2-dehydro-3-deoxy-D-arabino-heptonate + phosphate in the intracellular. Phosphoenolpyruvate:D-erythrose-4-phosphate C-(1-carboxyvinyl)transferase (phosphate hydrolysing, 2-carboxy-2-oxoethyl-forming) (EC 2.5.1.54, 4.1.2.15), encoded by Btus_0594.
- (-)-3-dehydroquinate + phosphate <-> 7-phospho-2-dehydro-3-deoxy-D-arabino-heptonate in the intracellular. 2-Dehydro-3-deoxy-D-arabino-heptonate 7-phosphate phosphate-lyase (cyclyzing) (EC 4.2.3.4, 4.6.1.3), encoded by Btus_1722.
- anthranilate + 5-phosphoribosyl diphosphate <-> diphosphate(3-) + N-(5-phosphonato-beta-D-ribosyl)anthranilate in the intracellular. N-(5-Phospho-D-ribosyl)anthranilate:pyrophosphate phosphoribosyl-transferase (EC 2.4.2.18), encoded by Btus_1166 or Btus_1721.
- N-(5-phosphonato-beta-D-ribosyl)anthranilate <-> 1-(2-carboxylatophenylamino)-1-deoxy-D-ribulose 5-phosphate(3-) in the intracellular. N-(5-Phospho-beta-D-ribosyl)anthranilate ketol-isomerase (EC 5.3.1.24), encoded by Btus_1719.
- H2O + 3-Dehydroshikimate <-> (-)-3-dehydroquinate in the intracellular. 3-Dehydroquinate hydro-lyase (EC 4.2.1.10), encoded by Btus_0714.

Genes: Btus_1717, Btus_1718, Btus_3284, Btus_0593, Btus_0594, Btus_1723, Btus_1720, Btus_1719, Btus_1166, Btus_1721, Btus_1914, Btus_0703, Btus_0943, Btus_1716, Btus_1715, Btus_0701, Btus_1206, Btus_0714, Btus_1722